Cardiolipin Biosynthesis CL(12:0/14:0/22:1(9Z)/24:1(9Z)) (SMP0005555, PW006353)

Organism: Saccharomyces cerevisiae
Category: Metabolite Pathway / Metabolic

Summary
The biosynthesis of cardiolipin (CL) begins in the endoplasmic reticulum. Glycerone phosphate interacts with an NADPH resulting in the release of NADP and glycerol 3-phosphate. Glycerol 3-phosphate reacts with glycerol-3-phosphate O-acyltransferase resulting in the release of 1-acyl-sn-glycerol 3-phosphate (lysophosphatidic acid or LysoPA). The resulting compound reacts with an acyl-CoA via lysophosphatidate acyltransferase, resulting in the release of a phosphatidic acid (PA or 1,2-diacyl-sn-glycerol 3-phosphate). Phosphatidic acid is transported to the mitochondrial outer membrane. Once in, it gets transported into the mitochondrial inner membrane. The phosphatidic acid reacts with cytidine triphosphate through a phosphatidate cytidyltransferase resulting in the release of a CDP-diacylglycerol (CDP-DG). The resulting compound reacts with a glycerol 3-phosphate through a CDP-diacylglycerol-glycerol-3-phosphate 3-phosphatidyltransferase resulting in the release of cytidine monophosphate and phosphatidylglycerophosphate (PGP). PGP reacts with phosphatidylglycerophosphatase GEP4 resulting in the release of phosphatidylglycerol (PG). PG reacts with a CDP-DG through a cardiolipin synthase resulting in the release of CL and cytidine monophosphate. Cardiolipin remodelling begins with the removal of an acyl chain to form 1-monolysocardiolipin (1-MLCL) via the lipase Cld1p. This is followed by the enzyme Taz1p transferring an acyl chain from a phospholipid (e.g. phosphatidylcholine) to reform cardiolipin.

Reactions and transport
1. Hydrogen Ion + Glycerone phosphate + NADPH => NADP + Glycerol 3-phosphate
2. (2E)-Hexadecenoyl-CoA + Glycerol 3-phosphate => Coenzyme A + 1-palmitoylglycerol 3-phosphate; enzyme: Glycerol-3-phosphate O-acyltransferase (GPT2, SCT1)
3. Palmityl-CoA + 1-palmitoylglycerol 3-phosphate => Coenzyme A + PA(12:0/14:0); enzyme: oleoyl-CoA: lysophosphatidate acyltransferase (LOA1, ALE1, TGL4, SLC1, TGL5)
4. Transport: PA(12:0/14:0) [Mitochondrial Outer Membrane] => PA(12:0/14:0) [Inner Membrane]; transporter: Ups1/Mdm35p heterodimer (UPS1, MDM35)
5. Transport: PA(12:0/14:0) [Endoplasmic Reticulum] => PA(12:0/14:0) [Mitochondrial Outer Membrane]; transporter: ERMES COMPLEX (MMM1, MDM12, MDM10, MDM34)
6. Cytidine triphosphate + Hydrogen Ion + PA(12:0/14:0) => CDP-DG(12:0/14:0) + Pyrophosphate; enzyme: Phosphatidate cytidylyltransferase (CDS1, TAM41); EC 2.7.7.41
7. CDP-DG(12:0/14:0) + Glycerol 3-phosphate => Cytidine monophosphate + PGP(16:0/16:0) + Hydrogen Ion; enzyme: CDP-diacylglycerol--glycerol-3-phosphate 3-phosphatidyltransferase (PGS1); EC 2.7.8.5
8. Water + PGP(16:0/16:0) => PG(16:0/16:0) + Phosphate; enzyme: Phosphatidylglycerophosphatase GEP4, mitochondrial (GEP4); EC 3.1.3.27
9. CDP-DG(22:1(9Z)/24:1(9Z)) + PG(16:0/16:0) => Cytidine monophosphate + Hydrogen Ion + CL(12:0/14:0/22:1(9Z)/24:1(9Z)); enzyme: Cardiolipin synthase (CMP-forming) (CRD1); EC 2.7.8.41
10. CL(12:0/14:0/22:1(9Z)/24:1(9Z)) => CL(12:0/14:0/22:1(9Z)/24:1(9Z)) (the change is not specified)
11. CL(12:0/14:0/22:1(9Z)/24:1(9Z)) => 1-MLCL(0:0/16:0/16:0/16:0); enzyme: lipase Cldp1 (CENPK1137D_3078)
12. 1-MLCL(0:0/16:0/16:0/16:0) => 2-MLCL(16:0/16:0/16:0/0:0)
13. 2-MLCL(16:0/16:0/16:0/0:0) => 2-MLCL(16:0/16:0/16:0/0:0) (the change is not specified)
14. 2-MLCL(16:0/16:0/16:0/0:0) => CL(12:0/14:0/22:1(9Z)/24:1(9Z)); enzyme: transacylase Taz1p (CENPK1137D_1833)

Proteins
Glycerol-3-phosphate O-acyltransferase 2 (GPT2, P36148); Glycerol-3-phosphate O-acyltransferase 1 (SCT1, P32784); acyl-CoA:lyso-phospholipid acyltransferase (ALE1, Q08548); Probable 1-acyl-sn-glycerol-3-phosphate acyltransferase (SLC1, P33333); Lipase 4 (TGL4, P36165); Lysophosphatidic acid:oleoyl-CoA acyltransferase 1 (LOA1, Q06508); Lipase 5 (TGL5, Q12043); CDP-diacylglycerol--glycerol-3-phosphate 3-phosphatidyltransferase (PGS1, P25578); Phosphatidate cytidylyltransferase, mitochondrial (TAM41, P53230); Phosphatidylglycerophosphatase GEP4, mitochondrial (GEP4, P38812); Protein UPS1, mitochondrial (UPS1, Q05776); Mitochondrial distribution and morphology protein 34 (MDM34, P53083); Phosphatidate cytidylyltransferase (CDS1, P38221); Mitochondrial distribution and morphology protein 35 (MDM35, O60200); Maintenance of mitochondrial morphology protein 1 (MMM1, P41800); Mitochondrial distribution and morphology protein 10 (MDM10, P18409); Mitochondrial distribution and morphology protein 12 (MDM12, Q92328); Cardiolipin synthase (CMP-forming) (CRD1, Q07560); lipase Cldp1 (CENPK1137D_3078, N1P9W4); transacylase Taz1p (CENPK1137D_1833, N1NWI7)

Metabolites
(2E)-Hexadecenoyl-CoA; 1-MLCL(0:0/16:0/16:0/16:0); 1-palmitoylglycerol 3-phosphate; 2-MLCL(16:0/16:0/16:0/0:0); CDP-DG(12:0/14:0); CDP-DG(22:1(9Z)/24:1(9Z)); CL(12:0/14:0/22:1(9Z)/24:1(9Z)); Coenzyme A; Cytidine monophosphate; Cytidine triphosphate; Glycerol 3-phosphate; Glycerone phosphate; Hydrogen Ion; NADP; NADPH; PA(12:0/14:0); PG(16:0/16:0); PGP(16:0/16:0); Palmityl-CoA; Phosphate; Pyrophosphate; Water

References
PMID 8196651, PMID 7961476, PMID 15210723, PMID 7476212, PMID 8789261, PMID 9169874, PMID 11544256, PMID 8196765, PMID 24374639, PMID 7608137, PMID 1332308, PMID 8972579, PMID 8203164